One subsystem of AGORA2 Enterococcus faecium LCT EF258, a genome-scale metabolic model of Enterococcus faecium LCT EF258, version 2.01: 4 reactions and 5 genes.

1. L-Glutamate 5-Semialdehyde Dehydratase (Spontaneous)
   L-Glutamate 5-semialdehyde => 1-Pyrroline-5-carboxylate + Water + proton  (cytosol)

2. L Citrulline N5 carbamoyldihydrolase
   L-citrulline + Water + 2 proton => Carbon dioxide + Ammonium + Ornithine  (cytosol)
   Genes: D449_RS0100730 or WP_002287105.1

3. ornithine carbamoyltransferase, EC 2.1.3.3
   Carbamoyl phosphate + Ornithine <=> L-citrulline + proton + hydrogenphosphate  (cytosol)
   Genes: 1245478.3.1618_21.peg

4. Ornithine Decarboxylase, EC 4.1.1.17
   proton + Ornithine => Carbon dioxide + Putrescine  (cytosol)
   Genes: D449_RS0103060 or WP_002291394.1

Subsystem: Urea cycle